One subsystem of Path2Models BMID000000141609, a genome-scale metabolic model of Rhizobium loti (strain MAFF303099): 35 reactions and 117 genes.
The model assigns no subsystems; reactions are grouped by the KEGG pathway of their KEGG reaction, so a group may be only a fragment of its pathway. Arrows are two-way because the pipeline did not curate directions.

reaction | equation | compartment | EC | gene rule | PMID
D-fructose-1,6-bisphosphate D-glyceraldehyde-3-phosphate-lyase (glycerone-phosphate-forming) | D-fructofuranose 1,6-bisphosphate(4-) <-> D-glyceraldehyde 3-phosphate + glycerone phosphate | intracellular | 4.1.2.13 | mll7273 or mlr3754 or mlr7221 or MetaCyc_GJ9L_2933_MONOMER or MetaCyc_GJ9L_5737_MONOMER or MetaCyc_GJ9L_5780_MONOMER | -
ATP:glycerone phosphotransferase | H(+) + ADP + glycerone phosphate <-> ATP + glycerone | intracellular | 2.7.1.29 | mll5289 or mll5295 or mll5296 or mll7278 or mll7280 or mlr9018 or MetaCyc_GJ9L_6820_MONOMER or MetaCyc_GJ9L_4128_MONOMER or MetaCyc_GJ9L_4134_MONOMER or MetaCyc_GJ9L_5785_MONOMER | -
ATP:D-fructose-6-phosphate 1-phosphotransferase | H(+) + D-fructofuranose 1,6-bisphosphate(4-) + ADP <-> ATP + beta-D-fructofuranose 6-phosphate(2-) | intracellular | 2.7.1.11 | mll5025 or mll0929 or MetaCyc_GJ9L_3907_MONOMER | -
D-Fructose-1,6-bisphosphate 1-phosphohydrolase | H2O + D-fructofuranose 1,6-bisphosphate(4-) <-> beta-D-fructofuranose 6-phosphate(2-) + phosphate | intracellular | 3.1.3.11 | mll0929 or mll5025 or MetaCyc_GJ9L_739_MONOMER | -
D-arabino-hex-3-ulose-6-phosphate isomerase | beta-D-fructofuranose 6-phosphate(2-) <-> D-arabino-hex-3-ulose 6-phosphate(2-) | intracellular | 5.3.1.27 | mlr8483 or MetaCyc_GJ9L_6726_MONOMER | -
D-arabino-hex-3-ulose-6-phosphate formaldehyde-lyase (D-ribulose-5-phosphate-forming) | D-ribulose 5-phosphate(2-) + formaldehyde <-> D-arabino-hex-3-ulose 6-phosphate(2-) | intracellular | 4.1.2.-, 4.1.2.43 | - | -
3-Phosphoserine:2-oxoglutarate aminotransferase | 2-oxoglutarate + O-phospho-L-serine <-> 3-phospho-hydroxypyruvate + L-glutamate | intracellular | 2.6.1.52 | mll3876 or MetaCyc_GJ9L_3029_MONOMER | -
3-Phospho-D-glycerate:NAD+ 2-oxidoreductase | H(+) + NADH(2-) + 3-phospho-hydroxypyruvate <-> 3-phospho-D-glycerate + NAD(+) | intracellular | 1.1.1.95 | mll1021 or mll3875 or mlr3367 or mlr7269 or MetaCyc_GJ9L_6966_MONOMER or MetaCyc_GJ9L_817_MONOMER or MetaCyc_GJ9L_3028_MONOMER or MetaCyc_GJ9L_3678_MONOMER or MetaCyc_GJ9L_3679_MONOMER or MetaCyc_GJ9L_5652_MONOMER or MetaCyc_GJ9L_5776_MONOMER or MetaCyc_GJ9L_2613_MONOMER | -
2-Phospho-D-glycerate 2,3-phosphomutase | 3-phospho-D-glycerate <-> 2-phospho-D-glycerate | intracellular | 5.4.2.1, 5.4.2.4 | mll2186 or mlr4643 or mlr7459 or MetaCyc_GJ9L_319_MONOMER or MetaCyc_GJ9L_1715_MONOMER or MetaCyc_GJ9L_3610_MONOMER | -
2-phospho-D-glycerate hydro-lyase (phosphoenolpyruvate-forming) | H2O + phosphoenolpyruvate <-> 2-phospho-D-glycerate | intracellular | 4.2.1.11 | mlr0378 or MetaCyc_GJ9L_294_MONOMER | -
(S)-malate:NAD+ oxidoreductase | H(+) + NADH(2-) + oxaloacetate <-> NAD(+) + (S)-malate | intracellular | 1.1.1.299, 1.1.1.37, 1.1.1.38 | mll4308 or MetaCyc_GJ9L_3354_MONOMER | -
(S)-Malate:CoA ligase (ADP-forming) | CoA + ATP + (S)-malate <-> (S)-malyl-CoA + ADP + phosphate | intracellular | 6.2.1.9 | mlr1324 or mlr1326 | -
D-Glycerate:NAD+ 2-oxidoreductase | H(+) + NADH(2-) + 3-hydroxypyruvate <-> D-glycerate + NAD(+) | intracellular | 1.1.1.26, 1.1.1.29, 1.1.1.79, 1.1.1.81 | mll5489 or mll7048 or mlr5146 or MetaCyc_GJ9L_4021_MONOMER | -
Formate:NAD+ oxidoreductase | formate + NAD(+) <-> NADH(2-) + CO(2) | intracellular | 1.2.1.2 | mll5393 or mll5396 or mll5397 or mll5398 or MetaCyc_GJ9L_7232_MONOMER or MetaCyc_GJ9L_4214_MONOMER or MetaCyc_GJ9L_4216_MONOMER or MetaCyc_GJ9L_4217_MONOMER or MetaCyc_GJ9L_6293_MONOMER or MetaCyc_GJ9L_4215_MONOMER or MetaCyc_GJ9L_4218_MONOMER | -
carbon-monoxide,water:ferredoxin oxidoreductase | CO(2) + reduced ferredoxin <-> oxidized ferredoxin + H2O + carbon monoxide(1+) | intracellular | 1.2.7.4 | mll1127 or mll1129 or mll2289 or mlr7702 | -
carbon monoxide dehydrogenase/acetyl-CoA synthase (CODH/ACS) | H(+) + acetyl-CoA(4-) + 5,6,7,8-tetrahydromethanopterin(3-) <-> CoA + 5-methyl-5,6,7,8-tetrahydromethanopterin + carbon monoxide(1+) | intracellular | 1.2.7.4, 1.2.99.2, 2.1.1.245, 2.3.1.-, 2.3.1.169 | mll1127 or mll1129 or mll2289 or mlr7702 | -
pyruvate:ferredoxin 2-oxidoreductase (CoA-acetylating) | H(+) + CO(2) + reduced ferredoxin + acetyl-CoA(4-) <-> CoA + oxidized ferredoxin + pyruvate | intracellular | 1.2.7.-, 1.2.7.1 | mll3627 or mll3628 or mll3629 or mll4296 or mll4470 or mlr0383 or mlr0384 or mlr0385 or mlr0388 or mlr9539 | -
ATP:pyruvate,water phosphotransferase | H2O + pyruvate + ATP <-> 2 H(+) + AMP + phosphoenolpyruvate + phosphate | intracellular | 2.7.9.2 | mll3819 | -
phosphate:oxaloacetate carboxy-lyase (adding phosphate;phosphoenolpyruvate-forming) | H(+) + oxaloacetate + phosphate <-> CO(2) + H2O + phosphoenolpyruvate | intracellular | 4.1.1.31 | mlr5096 | -
formate:NADP+ oxidoreductase | formate + NADP(+) <-> CO(2) + NADPH | intracellular | 1.2.1.2, 1.2.1.43 | mll5393 or mll5396 or mll5397 or mll5398 or MetaCyc_GJ9L_7232_MONOMER or MetaCyc_GJ9L_6293_MONOMER | -
Formylmethanofuran:(acceptor) oxidoreductase | 4 H(+) + methanofuranate(4-) + CO(2) + AH2 <-> N-formylmethanofuran(5-) + H2O + an oxidized electron acceptor | intracellular | 1.2.99.5 | MetaCyc_GJ9L_5809_MONOMER | -
S-(hydroxymethyl)glutathione dehydrogenase | H(+) + NADH(2-) + S-formylglutathionate(1-) <-> S-(hydroxymethyl)glutathione(1-) + NAD(+) | intracellular | 1.-.-.-, 1.1.1.284 | mlr0872 | -
S-(hydroxymethyl)glutathione synthase | formaldehyde + glutathione <-> S-(hydroxymethyl)glutathione(1-) | intracellular | 4.4.1.22 | mlr0874 | -
methanol:NAD+ oxidoreductase | H(+) + NADH(2-) + formaldehyde <-> methanol + NAD(+) | intracellular | 1.1.1.244 | mlr2101 or mlr6940 | -
Methanol:oxygen oxidereductase | hydrogen peroxide + formaldehyde <-> methanol + dioxygen | intracellular | 1.1.3.13 | mlr2101 or mlr6940 | -
methanol:ferricytochrome-c oxidoreductase | 2 H(+) + 2 ferrocytochrome c + formaldehyde <-> methanol + 2 ferricytochrome c | intracellular | 1.1.2.7 | mlr2101 or mlr6940 | -
O-phospho-L-serine phosphohydrolase | H2O + O-phospho-L-serine <-> L-serine + phosphate | intracellular | 3.1.3.2, 3.1.3.26, 3.1.3.3, 3.1.3.8 | mlr1449 or MetaCyc_GJ9L_1155_MONOMER | -
L-Serine:glyoxylate aminotransferase | L-serine + glyoxylate <-> glycine + 3-hydroxypyruvate | intracellular | 2.6.1.45 | mlr1322 or mlr6114 or mlr8400 or MetaCyc_GJ9L_1055_MONOMER | -
5,10-Methylenetetrahydrofolate:glycine hydroxymethyltransferase | (6R)-5,10-methylenetetrahydrofolate + H2O + glycine <-> L-serine + (6S)-5,6,7,8-tetrahydrofolate | intracellular | 2.1.2.1 | mlr6114 or mlr8400 or mll7302 or mlr0883 or mlr3677 or mlr4790 or mlr6972 or mlr7320 or MetaCyc_GJ9L_4818_MONOMER or MetaCyc_GJ9L_4832_MONOMER or MetaCyc_GJ9L_6659_MONOMER | -
5,10-methylenetetrahydromethanopterin:glycine hydroxymethyltransferase | H2O + glycine + 5,10-methylenetetrahydromethanopterin(3-) <-> L-serine + 5,6,7,8-tetrahydromethanopterin(3-) | intracellular | 2.1.2.-, 2.1.2.1 | mlr6114 or mlr8400 | -
ATP:acetate phosphotransferase | acetyl phosphate(2-) + ADP <-> acetate + ATP | intracellular | 2.7.2.1, 2.7.2.15 | mlr6576 or MetaCyc_GJ9L_5206_MONOMER | -
Acetate:CoA ligase (AMP-forming) | diphosphate(3-) + AMP + acetyl-CoA(4-) <-> CoA + acetate + ATP | intracellular | 6.2.1.1 | mll6017 or mlr2005 or mlr4089 or MetaCyc_GJ9L_1577_MONOMER or MetaCyc_GJ9L_4126_MONOMER or MetaCyc_GJ9L_4732_MONOMER or MetaCyc_GJ9L_3186_MONOMER or MetaCyc_GJ9L_5175_MONOMER | -
S-Formylglutathione hydrolase | H2O + S-formylglutathionate(1-) <-> H(+) + formate + glutathione | intracellular | 3.1.2.12 | mlr7099 or MetaCyc_GJ9L_5636_MONOMER | -
Trimethylamine methyltransferase | methyl-CoM(1-) + dimethylaminium <-> trimethylamine + coenzyme M | intracellular | 2.1.1.247, 2.1.1.250 | mll1230 or mll1516 or mll1654 or mll5409 or mlr8280 | -
acetyl-CoA:phosphate acetyltransferase | CoA + acetyl phosphate(2-) <-> acetyl-CoA(4-) + phosphate | intracellular | 2.3.1.8 | MetaCyc_GJ9L_4164_MONOMER | -

Subsystem: Methane metabolism